EMBL GEMs Planomonospora sphaerica JCM 9374: Sulfur metabolism
Organism: Planomonospora sphaerica JCM 9374
6 reactions and 3 genes.
The model file names no subsystems; reactions are grouped by the subsystem or pathway that their identifiers have in BiGG, VMH, KEGG or MetaCyc, so a group may be only a fragment of its pathway.

reaction | equation | compartment | EC | gene rule | PMID
FMNH2 dependent monooxygenase | Reduced FMN + O2 + Taurine → Aminoacetaldehyde + FMN + H+ + H2O + Sulfite | cytosol | - | WP_068893985.1 | -
Sulfite reductase (NADPH2) | 5 H+ + 3 Nicotinamide adenine dinucleotide phosphate - reduced + Sulfite → 3 H2O + Hydrogen sulfide + 3 Nicotinamide adenine dinucleotide phosphate | cytosol | 1.8.1.2 | - | -
Thiosulfate Reductase | 2 Reduced glutathione + Thiosulfate ⇌ Oxidized glutathione + Hydrogen sulfide + Sulfite | cytosol | 2.8.1.3 | - | -
MSHAMID | H2O + Bimane conjugated mycothiol (mtb) → 1D-myo-inositol 2-deoxy-D-glucopyranoside + Acetyl-cystine-bimane | cytosol | - | WP_068901173.1 | -
Mycothiol synthase | Acetyl-CoA + Cys-1D-myo-inositol 2-deoxy-D-glucopyranoside → Coenzyme A + Mycothiol (reduced) | cytosol | - | WP_068896385.1 | -
Metanesulfonate reductase  NADPH2 | 3 H2O + 3 Nicotinamide adenine dinucleotide phosphate + Methanethiol ⇌ 4 H+ + Methanesulfonate + 3 Nicotinamide adenine dinucleotide phosphate - reduced | cytosol | 1.8.2.2 | - | -